iML1515 (ecModels, model): Lipopolysaccharide Biosynthesis / Recycling
Organism: Escherichia coli str. K-12 substr. MG1655
72 reactions and 59 genes.

- Sedoheptulose 7-phosphate -> D-Glycero-D-manno-heptose 7-phosphate in the cytosol. Sedoheptulose 7-phosphate isomerase (EC 5.3.1.28), encoded by gmhA [b0222].
- ATP + D-Glycero-D-manno-heptose 7-phosphate -> H+ + ADP + D-Glycero-D-manno-heptose 1,7-bisphosphate in the cytosol. D-glycero-D-manno-heptose 7-phosphate kinase, encoded by hldE [b3052].
- H2O + D-Glycero-D-manno-heptose 1,7-bisphosphate -> Phosphate + D-Glycero-D-manno-heptose 1-phosphate in the cytosol. D-glycero-D-manno-heptose 1,7-bisphosphate phosphatase, encoded by gmhB [b0200].
- H+ + ATP + D-Glycero-D-manno-heptose 1-phosphate -> Diphosphate + ADP-D-glycero-D-manno-heptose in the cytosol. D-glycero-D-manno-hepose 1-phosphate adenyltransferase (EC 2.7.7.70), encoded by hldE [b3052].
- ADP-D-glycero-D-manno-heptose -> ADP-L-glycero-D-manno-heptose in the cytosol. ADP-D-glycero-D-manno-heptose epimerase (EC 5.1.3.20), encoded by rfaD [b3619].
- ADP-L-glycero-D-manno-heptose + Glucosyl-glucosyl-galactosyl-glucosyl-inner core oligosaccharide lipid A -> H+ + ADP + Core oligosaccharide lipid A in the cytosol. Heptosyltransferase IV (LPS core synthesis) (EC 2.4.1.56), encoded by waaU [b3623].
- ATP [cytosol] + H2O [cytosol] + Core oligosaccharide lipid A [cytosol] -> H+ [cytosol] + ADP [cytosol] + Phosphate [cytosol] + Core oligosaccharide lipid A [periplasm]. Core oligosaccharide lipid A transport via ABC system (periplasm), encoded by msbA [b0914].
- (O16 antigen)x4 undecaprenyl diphosphate + Core oligosaccharide lipid A -> Undecaprenyl diphosphate + H+ + (O16 antigen)x4 core oligosaccharide lipid A in the periplasm. O16 anitgen (x4) ligase (periplasm), encoded by waaL [b3622].
- ATP [cytosol] + H2O [cytosol] + (O16 antigen)x4 core oligosaccharide lipid A [periplasm] -> H+ [cytosol] + (O16 antigen)x4 core oligosaccharide lipid A [extracellular space] + ADP [cytosol] + Phosphate [cytosol]. O16 antigen (x4) core oligosaccharide lipid A transport via ABC system (periplasm to extracellular), encoded by lptD [b0054] and lptB [b3201] and lptF [b4261] and lptG [b4262] and lptC [b3199] and lptA [b3200] and lptE [b0641].
- Undecaprenyl diphosphate + Core oligosaccharide lipid A -> Core oligosaccharide lipid A diphosphate + Undecaprenyl phosphate in the periplasm. Lipid A core kinase (periplasm), encoded by lpxT [b2174].
- Core oligosaccharide lipid A diphosphate [periplasm] + ATP [cytosol] + H2O [cytosol] -> H+ [cytosol] + ADP [cytosol] + Phosphate [cytosol] + Core oligosaccharide lipid A diphosphate [extracellular space]. Core oligosaccharide lipid A diphosphate transport via ABC system (periplasm to extracellular), encoded by lptD [b0054] and lptB [b3201] and lptF [b4261] and lptG [b4262] and lptC [b3199] and lptA [b3200] and lptE [b0641].
- Undecaprenyl phosphate [periplasm] -> Undecaprenyl phosphate [cytosol]. Undecaprenyl phosphate transport (cytoplasm to periplasm), no gene assigned.
- Uridine 5''-diphospho-{beta}-4-deoxy-4-formamido-L-arabinose + Undecaprenyl phosphate -> Undecaprenyl phosphate-4-amino-4-formyl-L-arabinose + UDP in the cytosol. Undecaprenyl phosphate-L-Ara4FN transferase, encoded by arnC [b2254].
- Undecaprenyl phosphate-4-amino-4-formyl-L-arabinose + H2O -> Undecaprenyl phosphate-4-amino-4-deoxy-L-arabinose + Formate in the cytosol. Undecaprenyl phosphate-L-Ara4FN formylase, encoded by arnD [b2256].
- Undecaprenyl phosphate-4-amino-4-deoxy-L-arabinose [cytosol] -> Undecaprenyl phosphate-4-amino-4-deoxy-L-arabinose [periplasm]. Transport (cytoplasm to periplasm), encoded by arnF [b2258] and arnE [b4544].
- Core oligosaccharide lipid A + Undecaprenyl phosphate-4-amino-4-deoxy-L-arabinose -> Undecaprenyl phosphate + 4-Amino-4-deoxy-L-arabinose modified core oligosaccharide lipid A in the periplasm. 4-amino-4-deoxy-L-arabinotransferase (LPS lipid A modification, periplasmic face of membrane)), encoded by arnT [b2257].
- ATP [cytosol] + 4-Amino-4-deoxy-L-arabinose modified core oligosaccharide lipid A [periplasm] + H2O [cytosol] -> H+ [cytosol] + ADP [cytosol] + Phosphate [cytosol] + 4-Amino-4-deoxy-L-arabinose modified core oligosaccharide lipid A [extracellular space]. Arabinose modified core oligosaccharide lipid A transport via ABC system (periplasm to extracellular), encoded by lptD [b0054] and lptB [b3201] and lptF [b4261] and lptG [b4262] and lptC [b3199] and lptA [b3200] and lptE [b0641].
- (enterobacterial common antigen)x4 undecaprenyl-diphosphate + Core oligosaccharide lipid A -> Undecaprenyl diphosphate + H+ + (enterobacterial common antigen)x4 core oligosaccharide lipid A in the periplasm. Enterobacterial common antigen (x4) O-antigen ligase (periplasm), encoded by waaL [b3622].
- ATP [cytosol] + (enterobacterial common antigen)x4 core oligosaccharide lipid A [periplasm] + H2O [cytosol] -> H+ [cytosol] + ADP [cytosol] + Phosphate [cytosol] + (enterobacterial common antigen)x4 core oligosaccharide lipid A [extracellular space]. Enterobacterial common antigen (x4) core oligosaccharide lipid A transport via ABC system (periplasm to extracellular), encoded by lptD [b0054] and lptB [b3201] and lptF [b4261] and lptG [b4262] and lptC [b3199] and lptA [b3200] and lptE [b0641].
- ATP [cytosol] + Core oligosaccharide lipid A [periplasm] + H2O [cytosol] -> H+ [cytosol] + ADP [cytosol] + Phosphate [cytosol] + Core oligosaccharide lipid A [extracellular space]. Core oligosaccharide lipid A transport via ABC system (periplasm to extracellular), encoded by lptD [b0054] and lptB [b3201] and lptA [b3200] and lptE [b0641] and lptG [b4262] and lptC [b3199] and lptF [b4261].
- H+ + Core oligosaccharide lipid A + Hexadecanoate (n-C16:0) -> Hepta-acylated core oligosaccharide lipid A (E. coli) + H2O in the extracellular space. Core oligosaccharide lipid A:hexadecanoate transferase (n-C16:0) (extracellular membrane), encoded by pagP [b0622].
- ADP-L-glycero-D-manno-heptose + KDO(2)-lipid (A) -> H+ + Heptosyl-kdo2-lipidA + ADP in the cytosol. Heptosyltransferase I (LPS core synthesis) (EC 2.4.-.-), encoded by waaC [b3621].
- ADP-L-glycero-D-manno-heptose + Heptosyl-kdo2-lipidA -> H+ + ADP + Heptosyl-heptosyl-kdo2-lipidA in the cytosol. Heptosyltransferase II (LPS core synthesis) (EC 2), encoded by waaF [b3620].
- Heptosyl-heptosyl-kdo2-lipidA + ATP -> H+ + Phospho-heptosyl-heptosyl-kdo2-lipidA + ADP in the cytosol. LPS heptose kinase I (LPS core synthesis), encoded by waaP [b3630].
- ADP-L-glycero-D-manno-heptose + Phospho-heptosyl-heptosyl-kdo2-lipidA -> H+ + Heptosyl-phospho-heptosyl-heptosyl-kdo2-lipidA + ADP in the cytosol. Heptosyltransferase III (LPS core synthesis), encoded by waaQ [b3632].
- Heptosyl-phospho-heptosyl-heptosyl-kdo2-lipidA + ATP -> H+ + Phospho-heptosyl-phospho-heptosyl-heptosyl-kdo2-lipidA + ADP in the cytosol. LPS heptose kinase II (LPS core synthesis), encoded by waaY [b3625].
- Phospho-heptosyl-phospho-heptosyl-heptosyl-kdo2-lipidA + CMP-3-deoxy-D-manno-octulosonate -> H+ + Kdo-phospho-heptosyl-phospho-heptosyl-heptosyl-kdo2-lipidA + CMP in the cytosol. 3-deoxy-D-manno-octulosonic acid transferase III (LPS core biosynthesis), encoded by waaZ [b3624].
- Kdo-phospho-heptosyl-phospho-heptosyl-heptosyl-kdo2-lipidA + DTDP-L-rhamnose -> H+ + Inner core oligosaccharide lipid A (E coli) + DTDP in the cytosol. Rhamnosyltransferase I (LPS core biosynthesis), encoded by waaS [b3629].
- Inner core oligosaccharide lipid A (E coli) + UDPglucose -> H+ + Glucosyl-inner core oligosaccharide lipid A + UDP in the cytosol. Glucosyltransferase I (LPS core synthesis), encoded by waaG [b3631].
- Glucosyl-inner core oligosaccharide lipid A + UDPglucose -> H+ + Galactosyl-glucosyl-inner core oligosaccharide lipid A + UDP in the cytosol. Galactosyltransferase I (LPS core synthesis), encoded by waaB [b3628].
- UDPglucose + Galactosyl-glucosyl-inner core oligosaccharide lipid A -> H+ + Glucosyl-galactosyl-glucosyl-inner core oligosaccharide lipid A + UDP in the cytosol. Glucosyltransferase II (LPS core synthesis), encoded by waaO [b3627].
- Glucosyl-galactosyl-glucosyl-inner core oligosaccharide lipid A + UDPglucose -> H+ + Glucosyl-glucosyl-galactosyl-glucosyl-inner core oligosaccharide lipid A + UDP in the cytosol. Glucosyltransferase III (LPS core synthesis), encoded by waaJ [b3626].
- Phosphoenolpyruvate + H2O + D-Arabinose 5-phosphate -> Phosphate + 3-Deoxy-D-manno-octulosonate 8-phosphate in the cytosol. 3-deoxy -D-manno-octulosonic -acid 8-phosphate synthase (EC 2.5.1.55), encoded by kdsA [b1215].
- H2O + 3-Deoxy-D-manno-octulosonate 8-phosphate -> Phosphate + 3-Deoxy-D-manno-2-octulosonate in the cytosol. 3-deoxy-manno-octulosonate-8-phosphatase (EC 3.1.3.45), encoded by kdsC [b3198].
- CTP + 3-Deoxy-D-manno-2-octulosonate -> Diphosphate + CMP-3-deoxy-D-manno-octulosonate in the cytosol. 3-deoxy-manno-octulosonate cytidylyltransferase (EC 2.7.7.38), encoded by kdsB [b0918].
- CMP-3-deoxy-D-manno-octulosonate + 2,3,2'3'-Tetrakis(beta-hydroxymyristoyl)-D-glucosaminyl-1,6-beta-D-glucosamine 1,4'-bisphosphate -> H+ + CMP + KDO-lipid IV(A) in the cytosol. 3-deoxy-D-manno-octulosonic acid transferase (EC 2.4.99.12), encoded by waaA [b3633].
- CMP-3-deoxy-D-manno-octulosonate + KDO-lipid IV(A) -> H+ + CMP + KDO(2)-lipid IV(A) in the cytosol. 3-deoxy-D-manno-octulosonic acid transferase (EC 2.4.99.13), encoded by waaA [b3633].
- Dodecanoyl-ACP (n-C12:0ACP) + KDO(2)-lipid IV(A) -> KDO(2)-lipid IV(A) with laurate + Acyl carrier protein in the cytosol. Endotoxin Synthesis (lauroyl transferase) (EC 2.3.1.241), encoded by lpxL [b1054].
- UDP-N-acetyl-D-glucosamine + (R)-3-Hydroxytetradecanoyl-[acyl-carrier protein] <-> UDP-3-O-(3-hydroxytetradecanoyl)-N-acetylglucosamine + Acyl carrier protein in the cytosol. UDP-N-acetylglucosamine acyltransferase (EC 2.3.1.129), encoded by acpP [b1094] and lpxA [b0181].
- UDP-3-O-(3-hydroxytetradecanoyl)-N-acetylglucosamine + H2O -> Acetate + UDP-3-O-(3-hydroxytetradecanoyl)-D-glucosamine in the cytosol. UDP-3-O-acetylglucosamine deacetylase (EC 3.5.1.108), encoded by lpxC [b0096].
- UDP-3-O-(3-hydroxytetradecanoyl)-D-glucosamine + (R)-3-Hydroxytetradecanoyl-[acyl-carrier protein] -> H+ + UDP-2,3-bis(3-hydroxytetradecanoyl)glucosamine + Acyl carrier protein in the cytosol. UDP-3-O-(3-hydroxymyristoyl)glucosamine acyltransferase (EC 2.3.1.191), encoded by lpxD [b0179].
- UDP-2,3-bis(3-hydroxytetradecanoyl)glucosamine + H2O -> 2 H+ + UMP + 2,3-Bis(3-hydroxytetradecanoyl)-beta-D-glucosaminyl 1-phosphate in the cytosol. UDP-sugar hydrolase (EC 3.6.1.54), encoded by lpxH [b0524].
- UDP-2,3-bis(3-hydroxytetradecanoyl)glucosamine + 2,3-Bis(3-hydroxytetradecanoyl)-beta-D-glucosaminyl 1-phosphate -> H+ + Lipid A Disaccharide + UDP in the cytosol. Lipid A disaccaride synthase (EC 2.4.1.182), encoded by lpxB [b0182].
- ATP + Lipid A Disaccharide -> H+ + ADP + 2,3,2'3'-Tetrakis(beta-hydroxymyristoyl)-D-glucosaminyl-1,6-beta-D-glucosamine 1,4'-bisphosphate in the cytosol. Tetraacyldisaccharide 4'kinase (EC 2.7.1.130), encoded by lpxK [b0915].
- KDO(2)-lipid IV(A) with laurate + Myristoyl-ACP (n-C14:0ACP) -> KDO(2)-lipid (A) + Acyl carrier protein in the cytosol. Endotoxin Synthesis (myristoyl transferase) (EC 2.3.1.243), encoded by lpxM [b1855].
- KDO(2)-lipid (A) [cytosol] + ATP [cytosol] + H2O [cytosol] -> H+ [cytosol] + ADP [cytosol] + Phosphate [cytosol] + KDO(2)-lipid (A) [periplasm]. Lipid A transport via ABC system (periplasm), encoded by msbA [b0914].
- KDO(2)-lipid (A) + Phosphatidylethanolamine (dihexadec-9enoyl, n-C16:1) -> 1,2-Diacyl-sn-glycerol (dihexadec-9-enoyl, n-C16:1) + Phosphoethanolamine KDO(2)-lipid (A) in the periplasm. Phosphoethanolamine transferase (c-C16:1), encoded by eptB [b3546].
- ATP [cytosol] + Phosphoethanolamine KDO(2)-lipid (A) [periplasm] + H2O [cytosol] -> H+ [cytosol] + ADP [cytosol] + Phosphate [cytosol] + Phosphoethanolamine KDO(2)-lipid (A) [extracellular space]. Phosphoethanolamine lipid A transport via ABC system (periplasm to extracellular), encoded by lptD [b0054] and lptB [b3201] and lptF [b4261] and lptG [b4262] and lptC [b3199] and lptA [b3200] and lptE [b0641].
- KDO(2)-lipid (A) [periplasm] + ATP [cytosol] + H2O [cytosol] -> H+ [cytosol] + ADP [cytosol] + Phosphate [cytosol] + KDO(2)-lipid (A) [extracellular space]. Lipid A transport via ABC system (periplasm to extracellular), encoded by lptD [b0054] and lptB [b3201] and lptF [b4261] and lptG [b4262] and lptC [b3199] and lptA [b3200] and lptE [b0641].
- H+ + KDO(2)-lipid (A) + Hexadecanoate (n-C16:0) -> Hepta-acylated KDO(2)-lipid (A) + H2O in the extracellular space. Lipid A:hexadecanoate transferase (n-C16:0) (extracellular membrane), encoded by pagP [b0622].
- KDO(2)-lipid (A) + Phosphatidylethanolamine (dioctadec-11-enoyl, n-C18:1) -> 1,2-Diacyl-sn-glycerol (dioctadec-11-enoyl, n-C18:1) + Phosphoethanolamine KDO(2)-lipid (A) in the periplasm. Phosphoethanolamine transferase (c-C16:1), encoded by eptB [b3546].
- Cis-hexadec-9-enoyl-[acyl-carrier protein] (n-C16:1) + KDO(2)-lipid IV(A) -> KDO(2)-lipid IV(A) with palmitoleoyl + Acyl carrier protein in the cytosol. Endotoxin Synthesis (palmitoleoyl ACP), encoded by lpxP [b2378].
- KDO(2)-lipid IV(A) with palmitoleoyl + Myristoyl-ACP (n-C14:0ACP) -> Cold adapted KDO(2)-lipid (A) + Acyl carrier protein in the cytosol. Endotoxin Synthesis (myristoyl transferase), encoded by lpxM [b1855].
- ATP [cytosol] + H2O [cytosol] + Cold adapted KDO(2)-lipid (A) [cytosol] -> H+ [cytosol] + ADP [cytosol] + Cold adapted KDO(2)-lipid (A) [periplasm] + Phosphate [cytosol]. Lipid (cold) A transport via ABC system (periplasm), encoded by msbA [b0914].
- Cold adapted KDO(2)-lipid (A) [periplasm] + ATP [cytosol] + H2O [cytosol] -> H+ [cytosol] + ADP [cytosol] + Phosphate [cytosol] + Cold adapted KDO(2)-lipid (A) [extracellular space]. Cold lipid A transport via ABC system (periplasm to extracellular), encoded by lptD [b0054] and lptB [b3201] and lptF [b4261] and lptG [b4262] and lptC [b3199] and lptA [b3200] and lptE [b0641].
- Undecaprenyl-diphospho N-acetylglucosamine-N-acetylmannosaminuronate-N-acetamido-4,6-dideoxy-D-galactose [cytosol] -> Undecaprenyl-diphospho N-acetylglucosamine-N-acetylmannosaminuronate-N-acetamido-4,6-dideoxy-D-galactose [periplasm]. Enterobacterial common antigen transferase (flippase, cytoplasm to periplasm), encoded by wzxE [b3792].
- 2 Undecaprenyl-diphospho N-acetylglucosamine-N-acetylmannosaminuronate-N-acetamido-4,6-dideoxy-D-galactose -> Undecaprenyl diphosphate + H+ + (enterobacterial common antigen)x2 undecaprenyl-diphosphate in the periplasm. Enterobacterial common antigen polymerase (periplasm), encoded by wzzE [b3785] and wzyE [b3793].
- Undecaprenyl-diphospho N-acetylglucosamine-N-acetylmannosaminuronate-N-acetamido-4,6-dideoxy-D-galactose + (enterobacterial common antigen)x2 undecaprenyl-diphosphate -> Undecaprenyl diphosphate + H+ + (enterobacterial common antigen)x3 undecaprenyl-diphosphate in the periplasm. Enterobacterial common antigen polymerase (periplasm), encoded by wzzE [b3785] and wzyE [b3793].
- (enterobacterial common antigen)x3 undecaprenyl-diphosphate + Undecaprenyl-diphospho N-acetylglucosamine-N-acetylmannosaminuronate-N-acetamido-4,6-dideoxy-D-galactose -> (enterobacterial common antigen)x4 undecaprenyl-diphosphate + Undecaprenyl diphosphate + H+ in the periplasm. Enterobacterial common antigen polymerase (periplasm), encoded by wzzE [b3785] and wzyE [b3793].
- Acetyl-CoA + Rhamanosyl-N-acetylglucosamyl-undecaprenyl diphosphate -> CoA + O-acetyl-rhamanosyl-N-acetylglucosamyl-undecaprenyl diphosphate in the cytosol. Rhamanosyl-N-acetylglucosamyl-undecaprenyl diphosphate O-acetyltransferase (LPS O16 antigen biosynthesis), encoded by wbbJ [b2033].
- UDPglucose + O-acetyl-rhamanosyl-N-acetylglucosamyl-undecaprenyl diphosphate -> H+ + Glucosyl-O-acetyl-rhamanosyl-N-acetylglucosamyl-undecaprenyl diphosphate + UDP in the cytosol. Glucosyltransferase I (LPS O16 antigen biosynthesis), encoded by wbbK [b2032].
- UDP-D-galacto-1,4-furanose + Glucosyl-O-acetyl-rhamanosyl-N-acetylglucosamyl-undecaprenyl diphosphate -> H+ + UDP + Galactofuranosyl-glucosyl-O-acetyl-rhamanosyl-N-acetylglucosamyl-undecaprenyl diphosphate in the cytosol. Galactofuranosyltransferase (LPS O16 antigen biosynthesis), encoded by wbbI [b2034].
- UDPglucose + Galactofuranosyl-glucosyl-O-acetyl-rhamanosyl-N-acetylglucosamyl-undecaprenyl diphosphate -> H+ + O16 antigen undecaprenyl diphosphate + UDP in the cytosol. Glucosyltransferase II (LPS O16 antigen biosynthesis), no gene assigned.
- O16 antigen undecaprenyl diphosphate [cytosol] -> O16 antigen undecaprenyl diphosphate [periplasm]. O16 antigen (flippase, cytoplasm to periplasm), encoded by rfbX [b2037].
- O16 antigen undecaprenyl diphosphate + (O16 antigen)x2 undecaprenyl diphosphate -> Undecaprenyl diphosphate + H+ + (O16 antigen)x3 undecaprenyl diphosphate in the periplasm. O16 antigen polymerase (periplasm), encoded by wzzB [b2027] and wbbH [b2035].
- O16 antigen undecaprenyl diphosphate + (O16 antigen)x3 undecaprenyl diphosphate -> Undecaprenyl diphosphate + H+ + (O16 antigen)x4 undecaprenyl diphosphate in the periplasm. O16 antigen polymerase (periplasm), encoded by wzzB [b2027] and wbbH [b2035].
- 2 O16 antigen undecaprenyl diphosphate -> Undecaprenyl diphosphate + H+ + (O16 antigen)x2 undecaprenyl diphosphate in the periplasm. O16 antigen polymerase (periplasm), encoded by wzzB [b2027] and wbbH [b2035].
- NAD+ + UDP-D-glucuronate -> UDP-4-keto-pyranose + NADH + CO2 in the cytosol. UDP-glucuronate C-4'' decarboxylase (EC 1.1.1.305), encoded by arnA [b2255].
- L-Glutamate + UDP-4-keto-pyranose <-> 2-Oxoglutarate + Uridine 5''-diphospho-{beta}-4-deoxy-4-amino-L-arabinose in the cytosol. UDP-4''-ketopentose:UDP-4-amino-4-deoxy-L-arabinose aminotransferase (EC 2.6.1.87), encoded by arnB [b2253].
- 10-Formyltetrahydrofolate + Uridine 5''-diphospho-{beta}-4-deoxy-4-amino-L-arabinose -> H+ + 5,6,7,8-Tetrahydrofolate + Uridine 5''-diphospho-{beta}-4-deoxy-4-formamido-L-arabinose in the cytosol. UDP-L-Ara4N formyltransferase (EC 2.1.2.13), encoded by arnA [b2255].
- ATP [cytosol] + KDO(2)-lipid IV(A) [periplasm] + H2O [cytosol] -> H+ [cytosol] + ADP [cytosol] + Phosphate [cytosol] + KDO(2)-lipid IV(A) [extracellular space]. KDO(2)-lipid IV A transport via ABC system (periplasm to extracellular), encoded by lptD [b0054] and lptB [b3201] and lptF [b4261] and lptG [b4262] and lptC [b3199] and lptA [b3200] and lptE [b0641].
- 3-hydroxybenzoyl-CoA + H2O -> 3-Hydroxybenzoate + CoA in the cytosol. 3-hydroxybenzoyl-CoA thioesterase, encoded by entH [b0597].

Genes: waaA, lpxH, lpxB, lpxK, kdsB, lpxL, lpxM, lpxP, hldE, gmhB, gmhA, kdsA, kdsC, rfaD, lpxD, lpxC, acpP, lpxA, waaG, msbA, wbbK, wzzB, wbbH, waaL, pagP, wzzE, wzyE, waaJ, waaU, arnT, wzxE, wbbJ, wbbI, rfbX, arnA, arnB, arnC, arnD, arnF, arnE, waaC, waaF, waaZ, waaS, waaB, waaO, waaP, waaQ, waaY, eptB, lptD, lptB, lptF, lptG, lptC, lptA, lptE, lpxT, entH